One subsystem of 817.86 (emmamglass/PATHGENN), a genome-scale metabolic model of Bacteroides fragilis: 67 reactions and 59 genes.
The model file names no subsystems; reactions are grouped by the subsystem or pathway that their identifiers have in BiGG, VMH, KEGG or MetaCyc, so a group may be only a fragment of its pathway.
The model names genes by KEGG entries, such as dun:FDZ78_08885. These are probably homologs, not this organism's own genes.

reaction | equation | compartment | EC | gene rule | PMID
5'-Nucleotidase (Dcmp) | dCMP + H2O → Deoxycytidine + Phosphate | cytosol | 3.1.3.-, 3.1.3.5 | ibu:IB211_02953c or dun:FDZ78_08885 or bfr:BF0770 or bfg:BF638R_0634 or bfr:BF0565 or pdi:BDI_1439 | -
Deoxycytidine aminohydrolase | H2O + H+ + Deoxycytidine ⇌ NH3 + Deoxyuridine | cytosol | 3.5.4.14, 3.5.4.5 | bfr:BF1494 | -
ATP:deoxyuridine 5'-phosphotransferase | ATP + Deoxyuridine ⇌ ADP + H+ + dUMP | cytosol | 2.7.1.21 | bfr:BF0659 | -
5'-Nucleotidase (Dump) | dUMP + H2O → Deoxyuridine + Phosphate | cytosol | 3.1.3.5 | ibu:IB211_02953c or dun:FDZ78_08885 or bfr:BF0770 or bfg:BF638R_0634 or bfr:BF0565 or pdi:BDI_1439 | -
deoxyuridine:orthophosphate 2-deoxy-D-ribosyltransferase | Phosphate + Deoxyuridine ⇌ deoxyribose-1-phosphate + Uracil | cytosol | 2.4.2.1, 2.4.2.23, 2.4.2.3 | bfr:BF1175 or bfr:BF3453 | -
5,6-Dihydrouracil:NAD+ oxidoreductase | Hydrouracil + NAD ⇌ Uracil + NADH + H+ | cytosol | 1.3.1.1 | cpor:BED41_04860 | -
UMP diphosphorylase | Uracil + PRPP → PPi + H+ + UMP | cytosol | 2.4.2.9 | bfr:BF4445 | -
Rxnqt-4150 | UMP + H2O → Uridine + Phosphate | cytosol | 3.1.3.5 | ibu:IB211_02953c or dun:FDZ78_08885 or bfr:BF0770 or bfg:BF638R_0634 or bfr:BF0565 or pdi:BDI_1439 | -
ITP:uridine 5'-phosphotransferase | ITP + Uridine ⇌ H+ + IDP + UMP | cytosol | 2.7.1.48 | bfr:BF3195 or bfr:BF4352 | -
ITP:cytidine 5'-phosphotransferase | ITP + Cytidine ⇌ CMP + H+ + IDP | cytosol | 2.7.1.48 | bfr:BF3195 or bfr:BF4352 | -
dUTP:uridine 5'-phosphotransferase | dUTP + Uridine ⇌ H+ + UMP + dUDP | cytosol | 2.7.1.48 | bfr:BF3195 or bfr:BF4352 | -
dGTP:uridine 5'-phosphotransferase | dGTP + Uridine ⇌ H+ + UMP + dGDP | cytosol | 2.7.1.48 | bfr:BF3195 or bfr:BF4352 | -
GTP:uridine 5'-phosphotransferase | GTP + Uridine ⇌ GDP + H+ + UMP | cytosol | 2.7.1.48 | bfr:BF3195 or bfr:BF4352 | -
UTP:uridine 5'-phosphotransferase | UTP + Uridine ⇌ UDP + H+ + UMP | cytosol | 2.7.1.48 | bfr:BF3195 or bfr:BF4352 | -
dCTP:uridine 5'-phosphotransferase | Uridine + dCTP ⇌ H+ + UMP + dCDP | cytosol | 2.7.1.48 | bfr:BF3195 or bfr:BF4352 | -
dTTP:uridine 5'-phosphotransferase | Uridine + TTP ⇌ H+ + UMP + dTDP | cytosol | 2.7.1.48 | bfr:BF3195 or bfr:BF4352 | -
ATP:uridine 5'-phosphotransferase | ATP + Uridine ⇌ ADP + H+ + UMP | cytosol | 2.7.1.48 | bfr:BF3195 or bfr:BF4352 | -
dATP:uridine 5'-phosphotransferase | dATP + Uridine ⇌ H+ + UMP + dADP | cytosol | 2.7.1.48 | bfr:BF3195 or bfr:BF4352 | -
Ump Kinase | ATP + H+ + UMP ⇌ ADP + UDP | cytosol | 2.7.4.14, 2.7.4.22, 2.7.4.4 | csh:Closa_2028 or bfr:BF3747 or bfr:BF0697 | -
dATP:cytidine 5'-phosphotransferase | dATP + Cytidine ⇌ CMP + H+ + dADP | cytosol | 2.7.1.48 | bfr:BF3195 or bfr:BF4352 | -
dTTP:cytidine 5'-phosphotransferase | TTP + Cytidine ⇌ dTDP + CMP + H+ | cytosol | 2.7.1.48 | bfr:BF3195 or bfr:BF4352 | -
Dtdp Phosphotransferase | ATP + dTDP ⇌ ADP + TTP | cytosol | 2.7.4.6 | bfr:BF3960 | -
2'-Deoxycytidine diphosphate:oxidized-thioredoxin 2'-oxidoreductase | CDP + trdrd ⇌ dCDP + H2O + trdox | cytosol | 1.17.4.1 | bfr:BF2693 or bfs:BF9343_3519 or bfg:BF638R_2723 or pbq:C3V37_05905 | -
dCTP:cytidine 5'-phosphotransferase | dCTP + Cytidine ⇌ CMP + H+ + dCDP | cytosol | 2.7.1.48 | bfr:BF3195 or bfr:BF4352 | -
Cytidylate Kinase | ATP + H+ + dCMP ⇌ ADP + dCDP | cytosol | 2.7.4.14, 2.7.4.25 | csh:Closa_2028 or bfr:BF3747 | -
Dcdp Phosphotransferase | ATP + dCDP ⇌ ADP + dCTP | cytosol | 2.7.4.6 | bfr:BF3960 | -
2'-Deoxyuridine 5'-diphosphate:oxidized-thioredoxin | trdrd + UDP ⇌ dUDP + trdox + H2O | cytosol | 1.17.4.1 | bfr:BF2693 or bfs:BF9343_3519 or bfg:BF638R_2723 or pbq:C3V37_05905 | -
dUTP:cytidine 5'-phosphotransferase | dUTP + Cytidine ⇌ CMP + H+ + dUDP | cytosol | 2.7.1.48 | bfr:BF3195 or bfr:BF4352 | -
Dudp Phosphotransferase | ATP + dUDP ⇌ ADP + dUTP | cytosol | 2.7.4.6 | bfr:BF3960 | -
Dutp Pyrophosphatase | H2O + dUTP → PPi + 2 H+ + dUMP | cytosol | 3.6.1.19, 3.6.1.23 | bfr:BF1048 or bfr:BF4588 or bfr:BF0324 | -
5,10-Methylenetetrahydrofolate:dUMP C-methyltransferase | 5-10-Methylenetetrahydrofolate + dUMP → dTMP + Dihydrofolate | cytosol | 2.1.1.45 | bfs:BF9343_3430 or lbl:LBL_2332 | -
5'-nucleotidase (dTMP) | dTMP + H2O → Thymidine + Phosphate | cytosol | 3.1.3.35, 3.1.3.5 | ibu:IB211_02953c or dun:FDZ78_08885 or bfr:BF0770 or bfg:BF638R_0634 or bfr:BF0565 or pdi:BDI_1439 | -
ATP:thymidine 5'-phosphotransferase | Thymidine + ATP ⇌ dTMP + ADP + H+ | cytosol | 2.7.1.21 | bfr:BF0659 | -
ATP:dTMP phosphotransferase | ATP + H+ + dTMP → ADP + dTDP | cytosol | 2.7.4.12, 2.7.4.13, 2.7.4.9 | - | -
Dcmp Aminohydrolase | H2O + H+ + dCMP ⇌ NH3 + dUMP | cytosol | 3.5.4.12 | bfr:BF0964 | -
Thioredoxin Reductase (Nadph) | NADPH + H+ + trdox ⇌ NADP + trdrd | cytosol | 1.6.4.5, 1.8.1.9 | bprs:CK3_07190 or mxe:MYXE_28560 or riv:Riv7116_3851 or mthn:4412656_02447 or tfa:BW733_11380 or tnr:Thena_0898 or mgro:FZ046_18450 or myn:MyAD_13165 or bfr:BF1035 | -
dGTP:cytidine 5'-phosphotransferase | dGTP + Cytidine ⇌ CMP + H+ + dGDP | cytosol | 2.7.1.48 | bfr:BF3195 or bfr:BF4352 | -
Cytidine Deaminase | H2O + H+ + Cytidine ⇌ NH3 + Uridine | cytosol | 3.5.4.5 | bfr:BF1494 | -
Uridine:Phosphate Alpha-D-Ribosyltransferase | Phosphate + Uridine ⇌ Uracil + Ribose 1-phosphate | cytosol | 2.4.2.2, 2.4.2.3 | bfr:BF1175 | -
Cytidine-5'-Monophosphate Phosphohydrolase | CMP + H2O → Cytidine + Phosphate | cytosol | 3.1.3.5, 3.1.3.91 | ibu:IB211_02953c or dun:FDZ78_08885 or bfr:BF0770 or bfg:BF638R_0634 or bfr:BF0565 or pdi:BDI_1439 | -
UTP:cytidine 5'-phosphotransferase | UTP + Cytidine ⇌ UDP + CMP + H+ | cytosol | 2.7.1.48 | bfr:BF3195 or bfr:BF4352 | -
ATP:cytidine 5'-phosphotransferase | ATP + Cytidine ⇌ ADP + CMP + H+ | cytosol | 2.7.1.-, 2.7.1.213, 2.7.1.48 | bfr:BF3195 or bfr:BF4352 | -
GTP:cytidine 5'-phosphotransferase | GTP + Cytidine ⇌ GDP + CMP + H+ | cytosol | 2.7.1.-, 2.7.1.48 | bfr:BF3195 or bfr:BF4352 | -
5,6-Dihydrothymine:NAD+ oxidoreductase | Dihydrothymine + NAD ⇌ Thymine + NADH + H+ | cytosol | 1.3.1.1 | cpor:BED41_04860 | -
5-Methylcytosine aminohydrolase | 5-Methylcytosine + H2O + H+ ⇌ Thymine + NH3 | cytosol | 3.5.4.1 | loki:Lokiarch_40350 | -
ODCase | Orotidylic acid + H+ → CO2 + UMP | cytosol | 4.1.1.23 | bfs:BF9343_0793 | -
Cytidylate Kinase | ATP + CMP + H+ ⇌ ADP + CDP | cytosol | 2.7.4.14, 2.7.4.25 | csh:Closa_2028 or bfr:BF3747 | -
ATP:CDP phosphotransferase | ATP + CDP ⇌ ADP + CTP | cytosol | 2.7.4.6 | bfr:BF3960 | -
2',3'-Cyclic UMP 3'-nucleotidohydrolase | 2',3'-Cyclic UMP + H2O ⇌ 3'-UMP + H+ | cytosol | 3.1.4.16 | bfr:BF1808 or ova:OBV_40530 | -
3'-nucleotidase (3'-UMP) | H2O + 3'-UMP → Phosphate + Uridine | cytosol | 3.1.3.6 | bfr:BF1808 or ova:OBV_40530 | -
2',3'-Cyclic CMP 3'-nucleotidohydrolase | 2',3'-Cyclic CMP + H2O ⇌ 3'-CMP + H+ | cytosol | 3.1.4.16 | bfr:BF1808 or ova:OBV_40530 | -
3'-nucleotidase (3'-cMP) | H2O + 3'-CMP → Phosphate + Cytidine | cytosol | 3.1.3.6 | bfr:BF1808 or ova:OBV_40530 | -
CARBPSYN-RXN | H2O + 2 ATP + L-Glutamine + H2CO3 → 2 ADP + Phosphate + L-Glutamate + 2 H+ + Carbamoylphosphate | cytosol | 6.3.5.5 | bfr:BF4035 or bfr:BF2636 or ctc:CTC_01706 or bfr:BF2635 or haxi:HAALTHF_04080n | -
ASPCARBTRANS-RXN | L-Aspartate + Carbamoylphosphate → Phosphate + H+ + N-Carbamoyl-L-aspartate | cytosol | 2.1.3.2 | bfr:BF2208 or bfr:BF2207 | -
Dihydroorotase | N-Carbamoyl-L-aspartate + H+ ⇌ S-Dihydroorotate + H2O | cytosol | 3.5.2.3 | bfr:BF3129 | -
(S)-Dihydroorotate:Nad+ Oxidoreductase | NAD + S-Dihydroorotate ⇌ Orotate + NADH + H+ | cytosol | 1.3.1.14, 1.3.3.2 | bfr:BF2400 or tsu:Tresu_2513 | -
(S)-dihydroorotate:quinone oxidoreductase | Chinone + S-Dihydroorotate ⇌ Quinol + Orotate | cytosol | 1.3.5.2 | bfg:BF638R_2276 | -
OPRT | PPi + H+ + Orotidylic acid ⇌ PRPP + Orotate | cytosol | 2.4.2.10 | bfr:BF0510 | -
Dihydroorotate Dehydrogenase (Ambiguous) | O2 + S-Dihydroorotate → H2O2 + Orotate | cytosol | 1.3.3.1, 1.3.98.1 | bfg:BF638R_2834 | -
3-Hydroxypropionate:Nadp+ Oxidoreductase | Hydracrylic acid + NADP ⇌ 3-Oxopropanoate + NADPH + H+ | cytosol | 1.1.1.-, 1.1.1.298 | smb:smi_0406 or bfg:BF638R_1671 | -
(Z)-3-ureidoacrylate-peracid amidohydrolase | (2Z)-3-(carbamoylamino)prop-2-eneperoxoic acid + H2O ⇌ (2Z)-3-aminoprop-2-eneperoxoic acid + H+ + Carbamate | cytosol | 3.5.1.-, 3.5.1.110 | aru:ASPU41_07755 | -
Ureidoacrylate Amidohydrolase | (2Z)-3-(carbamoylamino)prop-2-enoate + H2O → (2Z)-3-aminoprop-2-enoate + H+ + Carbamate | cytosol | 3.5.1.110 | aru:ASPU41_07755 | -
Cytosine aminohydrolase | Cytosine + H2O + H+ → NH3 + Uracil | cytosol | 3.5.4.1 | loki:Lokiarch_40350 | -
ATP:UDP phosphotransferase | ATP + UDP ⇌ ADP + UTP | cytosol | 2.7.4.6 | bfr:BF3960 | -
CTP synthase | H2O + ATP + L-Glutamine + UTP → ADP + Phosphate + L-Glutamate + CTP + 2 H+ | cytosol | 6.3.4.2 | hhm:BN341_18130 or bfr:BF2602 | -
Utp:Ammonia Ligase (Adp-Forming) | ATP + NH3 + UTP → ADP + Phosphate + CTP + 2 H+ | cytosol | 6.3.4.2 | hhm:BN341_18130 or bfr:BF2602 | -
Atp:2'-Deoxy-5-Hydroxymethylcytidine-5'-Diphosphate Phosphotransferase | 2'-Deoxy-5-hydroxymethylcytidine-5'-diphosphate + ATP ⇌ 2'-Deoxy-5-hydroxymethylcytidine-5'-triphosphate + ADP | cytosol | 2.7.4.6 | bfr:BF3960 | -

Genes: ibu:IB211_02953c, dun:FDZ78_08885, bfr:BF0770, bfg:BF638R_0634, bfr:BF0565, pdi:BDI_1439, bfr:BF2693, bfs:BF9343_3519, bfg:BF638R_2723, pbq:C3V37_05905, bfr:BF3129, bprs:CK3_07190, mxe:MYXE_28560, riv:Riv7116_3851, mthn:4412656_02447, tfa:BW733_11380, tnr:Thena_0898, mgro:FZ046_18450, myn:MyAD_13165, bfr:BF1035, cpor:BED41_04860, bfs:BF9343_0793, bfr:BF3195, bfr:BF4352, bfr:BF2400, tsu:Tresu_2513, bfg:BF638R_2276, bfr:BF4445, csh:Closa_2028, bfr:BF3747, bfr:BF0697, bfr:BF0659, hhm:BN341_18130, bfr:BF2602, bfr:BF1808, ova:OBV_40530, bfr:BF4035, bfr:BF2636, ctc:CTC_01706, bfr:BF2635, haxi:HAALTHF_04080n, bfr:BF1494, bfr:BF1175, bfr:BF3453, bfg:BF638R_2834, bfr:BF1048, bfr:BF4588, bfr:BF0324, smb:smi_0406, bfg:BF638R_1671, bfr:BF2208, bfr:BF2207, bfr:BF0510, aru:ASPU41_07755, bfs:BF9343_3430, lbl:LBL_2332, loki:Lokiarch_40350, bfr:BF3960, bfr:BF0964

Subsystem: Pyrimidine metabolism